Organism: Homo sapiens

Pathways:
De Novo Triacylglycerol Biosynthesis TG(22:4(7Z,10Z,13Z,16Z)/20:5(5Z,8Z,11Z,14Z,17Z)/20:5(5Z,8Z,11Z,14Z,17Z)) (SMP25417); De Novo Triacylglycerol Biosynthesis TG(22:4(7Z,10Z,13Z,16Z)/20:5(5Z,8Z,11Z,14Z,17Z)/22:4(7Z,10Z,13Z,16Z)) (SMP25412); De Novo Triacylglycerol Biosynthesis TG(22:4(7Z,10Z,13Z,16Z)/20:5(5Z,8Z,11Z,14Z,17Z)/22:5(4Z,7Z,10Z,13Z,16Z)) (SMP25413); De Novo Triacylglycerol Biosynthesis TG(22:4(7Z,10Z,13Z,16Z)/20:5(5Z,8Z,11Z,14Z,17Z)/22:5(7Z,10Z,13Z,16Z,19Z)) (SMP25418); De Novo Triacylglycerol Biosynthesis TG(22:4(7Z,10Z,13Z,16Z)/20:5(5Z,8Z,11Z,14Z,17Z)/22:6(4Z,7Z,10Z,13Z,16Z,19Z)) (SMP25419); De Novo Triacylglycerol Biosynthesis TG(22:4(7Z,10Z,13Z,16Z)/22:0/18:3(9Z,12Z,15Z)) (SMP25261); De Novo Triacylglycerol Biosynthesis TG(22:4(7Z,10Z,13Z,16Z)/22:0/18:4(6Z,9Z,12Z,15Z)) (SMP25262); De Novo Triacylglycerol Biosynthesis TG(22:4(7Z,10Z,13Z,16Z)/22:0/20:4(8Z,11Z,14Z,17Z)) (SMP25263); De Novo Triacylglycerol Biosynthesis TG(22:4(7Z,10Z,13Z,16Z)/22:0/20:5(5Z,8Z,11Z,14Z,17Z)) (SMP25264); De Novo Triacylglycerol Biosynthesis TG(22:4(7Z,10Z,13Z,16Z)/22:0/22:4(7Z,10Z,13Z,16Z)) (SMP25259); De Novo Triacylglycerol Biosynthesis TG(22:4(7Z,10Z,13Z,16Z)/22:0/22:5(4Z,7Z,10Z,13Z,16Z)) (SMP25260); De Novo Triacylglycerol Biosynthesis TG(22:4(7Z,10Z,13Z,16Z)/22:0/22:5(7Z,10Z,13Z,16Z,19Z)) (SMP25265); De Novo Triacylglycerol Biosynthesis TG(22:4(7Z,10Z,13Z,16Z)/22:0/22:6(4Z,7Z,10Z,13Z,16Z,19Z)) (SMP25266); De Novo Triacylglycerol Biosynthesis TG(22:4(7Z,10Z,13Z,16Z)/22:1(13Z)/18:3(9Z,12Z,15Z)) (SMP25325); De Novo Triacylglycerol Biosynthesis TG(22:4(7Z,10Z,13Z,16Z)/22:1(13Z)/18:4(6Z,9Z,12Z,15Z)) (SMP25326); De Novo Triacylglycerol Biosynthesis TG(22:4(7Z,10Z,13Z,16Z)/22:1(13Z)/20:4(8Z,11Z,14Z,17Z)) (SMP25327); De Novo Triacylglycerol Biosynthesis TG(22:4(7Z,10Z,13Z,16Z)/22:1(13Z)/20:5(5Z,8Z,11Z,14Z,17Z)) (SMP25328); De Novo Triacylglycerol Biosynthesis TG(22:4(7Z,10Z,13Z,16Z)/22:1(13Z)/22:4(7Z,10Z,13Z,16Z)) (SMP25323); De Novo Triacylglycerol Biosynthesis TG(22:4(7Z,10Z,13Z,16Z)/22:1(13Z)/22:5(4Z,7Z,10Z,13Z,16Z)) (SMP25324); De Novo Triacylglycerol Biosynthesis TG(22:4(7Z,10Z,13Z,16Z)/22:1(13Z)/22:5(7Z,10Z,13Z,16Z,19Z)) (SMP25329); De Novo Triacylglycerol Biosynthesis TG(22:4(7Z,10Z,13Z,16Z)/22:1(13Z)/22:6(4Z,7Z,10Z,13Z,16Z,19Z)) (SMP25330); De Novo Triacylglycerol Biosynthesis TG(22:4(7Z,10Z,13Z,16Z)/22:2(13Z,16Z)/18:3(9Z,12Z,15Z)) (SMP25365); De Novo Triacylglycerol Biosynthesis TG(22:4(7Z,10Z,13Z,16Z)/22:2(13Z,16Z)/18:4(6Z,9Z,12Z,15Z)) (SMP25366); De Novo Triacylglycerol Biosynthesis TG(22:4(7Z,10Z,13Z,16Z)/22:2(13Z,16Z)/20:4(8Z,11Z,14Z,17Z)) (SMP25368); De Novo Triacylglycerol Biosynthesis TG(22:4(7Z,10Z,13Z,16Z)/22:2(13Z,16Z)/20:5(5Z,8Z,11Z,14Z,17Z)) (SMP25369); De Novo Triacylglycerol Biosynthesis TG(22:4(7Z,10Z,13Z,16Z)/22:2(13Z,16Z)/22:4(7Z,10Z,13Z,16Z)) (SMP25363); De Novo Triacylglycerol Biosynthesis TG(22:4(7Z,10Z,13Z,16Z)/22:2(13Z,16Z)/22:5(4Z,7Z,10Z,13Z,16Z)) (SMP25364); De Novo Triacylglycerol Biosynthesis TG(22:4(7Z,10Z,13Z,16Z)/22:2(13Z,16Z)/22:5(7Z,10Z,13Z,16Z,19Z)) (SMP25370); De Novo Triacylglycerol Biosynthesis TG(22:4(7Z,10Z,13Z,16Z)/22:2(13Z,16Z)/22:6(4Z,7Z,10Z,13Z,16Z,19Z)) (SMP25371); De Novo Triacylglycerol Biosynthesis TG(22:4(7Z,10Z,13Z,16Z)/22:4(7Z,10Z,13Z,16Z)/18:3(9Z,12Z,15Z)) (SMP25374); De Novo Triacylglycerol Biosynthesis TG(22:4(7Z,10Z,13Z,16Z)/22:4(7Z,10Z,13Z,16Z)/18:4(6Z,9Z,12Z,15Z)) (SMP25375); De Novo Triacylglycerol Biosynthesis TG(22:4(7Z,10Z,13Z,16Z)/22:4(7Z,10Z,13Z,16Z)/20:4(8Z,11Z,14Z,17Z)) (SMP25376); De Novo Triacylglycerol Biosynthesis TG(22:4(7Z,10Z,13Z,16Z)/22:4(7Z,10Z,13Z,16Z)/20:5(5Z,8Z,11Z,14Z,17Z)) (SMP25377); De Novo Triacylglycerol Biosynthesis TG(22:4(7Z,10Z,13Z,16Z)/22:4(7Z,10Z,13Z,16Z)/22:4(7Z,10Z,13Z,16Z)) (SMP25372); De Novo Triacylglycerol Biosynthesis TG(22:4(7Z,10Z,13Z,16Z)/22:4(7Z,10Z,13Z,16Z)/22:5(4Z,7Z,10Z,13Z,16Z)) (SMP25373); De Novo Triacylglycerol Biosynthesis TG(22:4(7Z,10Z,13Z,16Z)/22:4(7Z,10Z,13Z,16Z)/22:5(7Z,10Z,13Z,16Z,19Z)) (SMP25378); De Novo Triacylglycerol Biosynthesis TG(22:4(7Z,10Z,13Z,16Z)/22:4(7Z,10Z,13Z,16Z)/22:6(4Z,7Z,10Z,13Z,16Z,19Z)) (SMP25379); De Novo Triacylglycerol Biosynthesis TG(22:4(7Z,10Z,13Z,16Z)/22:5(4Z,7Z,10Z,13Z,16Z)/18:3(9Z,12Z,15Z)) (SMP25382); De Novo Triacylglycerol Biosynthesis TG(22:4(7Z,10Z,13Z,16Z)/22:5(4Z,7Z,10Z,13Z,16Z)/18:4(6Z,9Z,12Z,15Z)) (SMP25383); De Novo Triacylglycerol Biosynthesis TG(22:4(7Z,10Z,13Z,16Z)/22:5(4Z,7Z,10Z,13Z,16Z)/20:4(8Z,11Z,14Z,17Z)) (SMP25384); De Novo Triacylglycerol Biosynthesis TG(22:4(7Z,10Z,13Z,16Z)/22:5(4Z,7Z,10Z,13Z,16Z)/20:5(5Z,8Z,11Z,14Z,17Z)) (SMP25385); De Novo Triacylglycerol Biosynthesis TG(22:4(7Z,10Z,13Z,16Z)/22:5(4Z,7Z,10Z,13Z,16Z)/22:4(7Z,10Z,13Z,16Z)) (SMP25380); De Novo Triacylglycerol Biosynthesis TG(22:4(7Z,10Z,13Z,16Z)/22:5(4Z,7Z,10Z,13Z,16Z)/22:5(4Z,7Z,10Z,13Z,16Z)) (SMP25381); De Novo Triacylglycerol Biosynthesis TG(22:4(7Z,10Z,13Z,16Z)/22:5(4Z,7Z,10Z,13Z,16Z)/22:5(7Z,10Z,13Z,16Z,19Z)) (SMP25386); De Novo Triacylglycerol Biosynthesis TG(22:4(7Z,10Z,13Z,16Z)/22:5(4Z,7Z,10Z,13Z,16Z)/22:6(4Z,7Z,10Z,13Z,16Z,19Z)) (SMP25387); De Novo Triacylglycerol Biosynthesis TG(22:4(7Z,10Z,13Z,16Z)/22:5(7Z,10Z,13Z,16Z,19Z)/18:3(9Z,12Z,15Z)) (SMP25422); De Novo Triacylglycerol Biosynthesis TG(22:4(7Z,10Z,13Z,16Z)/22:5(7Z,10Z,13Z,16Z,19Z)/18:4(6Z,9Z,12Z,15Z)) (SMP25423); De Novo Triacylglycerol Biosynthesis TG(22:4(7Z,10Z,13Z,16Z)/22:5(7Z,10Z,13Z,16Z,19Z)/20:4(8Z,11Z,14Z,17Z)) (SMP25424); De Novo Triacylglycerol Biosynthesis TG(22:4(7Z,10Z,13Z,16Z)/22:5(7Z,10Z,13Z,16Z,19Z)/20:5(5Z,8Z,11Z,14Z,17Z)) (SMP25425); De Novo Triacylglycerol Biosynthesis TG(22:4(7Z,10Z,13Z,16Z)/22:5(7Z,10Z,13Z,16Z,19Z)/22:4(7Z,10Z,13Z,16Z)) (SMP25420); De Novo Triacylglycerol Biosynthesis TG(22:4(7Z,10Z,13Z,16Z)/22:5(7Z,10Z,13Z,16Z,19Z)/22:5(4Z,7Z,10Z,13Z,16Z)) (SMP25421); De Novo Triacylglycerol Biosynthesis TG(22:4(7Z,10Z,13Z,16Z)/22:5(7Z,10Z,13Z,16Z,19Z)/22:5(7Z,10Z,13Z,16Z,19Z)) (SMP25426); De Novo Triacylglycerol Biosynthesis TG(22:4(7Z,10Z,13Z,16Z)/22:5(7Z,10Z,13Z,16Z,19Z)/22:6(4Z,7Z,10Z,13Z,16Z,19Z)) (SMP25427); De Novo Triacylglycerol Biosynthesis TG(22:4(7Z,10Z,13Z,16Z)/22:6(4Z,7Z,10Z,13Z,16Z,19Z)/18:3(9Z,12Z,15Z)) (SMP25430); De Novo Triacylglycerol Biosynthesis TG(22:4(7Z,10Z,13Z,16Z)/22:6(4Z,7Z,10Z,13Z,16Z,19Z)/18:4(6Z,9Z,12Z,15Z)) (SMP25431); De Novo Triacylglycerol Biosynthesis TG(22:4(7Z,10Z,13Z,16Z)/22:6(4Z,7Z,10Z,13Z,16Z,19Z)/20:4(8Z,11Z,14Z,17Z)) (SMP25432); De Novo Triacylglycerol Biosynthesis TG(22:4(7Z,10Z,13Z,16Z)/22:6(4Z,7Z,10Z,13Z,16Z,19Z)/20:5(5Z,8Z,11Z,14Z,17Z)) (SMP25433); De Novo Triacylglycerol Biosynthesis TG(22:4(7Z,10Z,13Z,16Z)/22:6(4Z,7Z,10Z,13Z,16Z,19Z)/22:4(7Z,10Z,13Z,16Z)) (SMP25428); De Novo Triacylglycerol Biosynthesis TG(22:4(7Z,10Z,13Z,16Z)/22:6(4Z,7Z,10Z,13Z,16Z,19Z)/22:5(4Z,7Z,10Z,13Z,16Z)) (SMP25429); De Novo Triacylglycerol Biosynthesis TG(22:4(7Z,10Z,13Z,16Z)/22:6(4Z,7Z,10Z,13Z,16Z,19Z)/22:5(7Z,10Z,13Z,16Z,19Z)) (SMP25434); De Novo Triacylglycerol Biosynthesis TG(22:4(7Z,10Z,13Z,16Z)/22:6(4Z,7Z,10Z,13Z,16Z,19Z)/22:6(4Z,7Z,10Z,13Z,16Z,19Z)) (SMP25435); De Novo Triacylglycerol Biosynthesis TG(22:4(7Z,10Z,13Z,16Z)/24:0/18:3(9Z,12Z,15Z)) (SMP25269); De Novo Triacylglycerol Biosynthesis TG(22:4(7Z,10Z,13Z,16Z)/24:0/18:4(6Z,9Z,12Z,15Z)) (SMP25270); De Novo Triacylglycerol Biosynthesis TG(22:4(7Z,10Z,13Z,16Z)/24:0/20:4(8Z,11Z,14Z,17Z)) (SMP25271); De Novo Triacylglycerol Biosynthesis TG(22:4(7Z,10Z,13Z,16Z)/24:0/20:5(5Z,8Z,11Z,14Z,17Z)) (SMP25272); De Novo Triacylglycerol Biosynthesis TG(22:4(7Z,10Z,13Z,16Z)/24:0/22:4(7Z,10Z,13Z,16Z)) (SMP25267); De Novo Triacylglycerol Biosynthesis TG(22:4(7Z,10Z,13Z,16Z)/24:0/22:5(4Z,7Z,10Z,13Z,16Z)) (SMP25268); De Novo Triacylglycerol Biosynthesis TG(22:4(7Z,10Z,13Z,16Z)/24:0/22:5(7Z,10Z,13Z,16Z,19Z)) (SMP25273); De Novo Triacylglycerol Biosynthesis TG(22:4(7Z,10Z,13Z,16Z)/24:0/22:6(4Z,7Z,10Z,13Z,16Z,19Z)) (SMP25274); De Novo Triacylglycerol Biosynthesis TG(22:4(7Z,10Z,13Z,16Z)/24:1(15Z)/18:3(9Z,12Z,15Z)) (SMP25333); De Novo Triacylglycerol Biosynthesis TG(22:4(7Z,10Z,13Z,16Z)/24:1(15Z)/18:4(6Z,9Z,12Z,15Z)) (SMP25334); De Novo Triacylglycerol Biosynthesis TG(22:4(7Z,10Z,13Z,16Z)/24:1(15Z)/20:4(8Z,11Z,14Z,17Z)) (SMP25335); De Novo Triacylglycerol Biosynthesis TG(22:4(7Z,10Z,13Z,16Z)/24:1(15Z)/20:5(5Z,8Z,11Z,14Z,17Z)) (SMP25336); De Novo Triacylglycerol Biosynthesis TG(22:4(7Z,10Z,13Z,16Z)/24:1(15Z)/22:4(7Z,10Z,13Z,16Z)) (SMP25331); De Novo Triacylglycerol Biosynthesis TG(22:4(7Z,10Z,13Z,16Z)/24:1(15Z)/22:5(4Z,7Z,10Z,13Z,16Z)) (SMP25332); De Novo Triacylglycerol Biosynthesis TG(22:4(7Z,10Z,13Z,16Z)/24:1(15Z)/22:5(7Z,10Z,13Z,16Z,19Z)) (SMP25337); De Novo Triacylglycerol Biosynthesis TG(22:4(7Z,10Z,13Z,16Z)/24:1(15Z)/22:6(4Z,7Z,10Z,13Z,16Z,19Z)) (SMP25338); De Novo Triacylglycerol Biosynthesis TG(22:5(4Z,7Z,10Z,13Z,16Z)/14:0/18:3(9Z,12Z,15Z)) (SMP25437); De Novo Triacylglycerol Biosynthesis TG(22:5(4Z,7Z,10Z,13Z,16Z)/14:0/18:4(6Z,9Z,12Z,15Z)) (SMP25438); De Novo Triacylglycerol Biosynthesis TG(22:5(4Z,7Z,10Z,13Z,16Z)/14:0/20:4(8Z,11Z,14Z,17Z)) (SMP25439); De Novo Triacylglycerol Biosynthesis TG(22:5(4Z,7Z,10Z,13Z,16Z)/14:0/20:5(5Z,8Z,11Z,14Z,17Z)) (SMP25440); De Novo Triacylglycerol Biosynthesis TG(22:5(4Z,7Z,10Z,13Z,16Z)/14:0/22:5(4Z,7Z,10Z,13Z,16Z)) (SMP25436); De Novo Triacylglycerol Biosynthesis TG(22:5(4Z,7Z,10Z,13Z,16Z)/14:0/22:5(7Z,10Z,13Z,16Z,19Z)) (SMP25441); De Novo Triacylglycerol Biosynthesis TG(22:5(4Z,7Z,10Z,13Z,16Z)/14:0/22:6(4Z,7Z,10Z,13Z,16Z,19Z)) (SMP25442); De Novo Triacylglycerol Biosynthesis TG(22:5(4Z,7Z,10Z,13Z,16Z)/14:1(9Z)/18:3(9Z,12Z,15Z)) (SMP25486); De Novo Triacylglycerol Biosynthesis TG(22:5(4Z,7Z,10Z,13Z,16Z)/14:1(9Z)/18:4(6Z,9Z,12Z,15Z)) (SMP25487); De Novo Triacylglycerol Biosynthesis TG(22:5(4Z,7Z,10Z,13Z,16Z)/14:1(9Z)/20:4(8Z,11Z,14Z,17Z)) (SMP25488); De Novo Triacylglycerol Biosynthesis TG(22:5(4Z,7Z,10Z,13Z,16Z)/14:1(9Z)/20:5(5Z,8Z,11Z,14Z,17Z)) (SMP25489); De Novo Triacylglycerol Biosynthesis TG(22:5(4Z,7Z,10Z,13Z,16Z)/14:1(9Z)/22:5(4Z,7Z,10Z,13Z,16Z)) (SMP25485); De Novo Triacylglycerol Biosynthesis TG(22:5(4Z,7Z,10Z,13Z,16Z)/14:1(9Z)/22:5(7Z,10Z,13Z,16Z,19Z)) (SMP25490); De Novo Triacylglycerol Biosynthesis TG(22:5(4Z,7Z,10Z,13Z,16Z)/14:1(9Z)/22:6(4Z,7Z,10Z,13Z,16Z,19Z)) (SMP25491); De Novo Triacylglycerol Biosynthesis TG(22:5(4Z,7Z,10Z,13Z,16Z)/15:0/18:3(9Z,12Z,15Z)) (SMP25444); De Novo Triacylglycerol Biosynthesis TG(22:5(4Z,7Z,10Z,13Z,16Z)/15:0/18:4(6Z,9Z,12Z,15Z)) (SMP25445); De Novo Triacylglycerol Biosynthesis TG(22:5(4Z,7Z,10Z,13Z,16Z)/15:0/20:4(8Z,11Z,14Z,17Z)) (SMP25446); De Novo Triacylglycerol Biosynthesis TG(22:5(4Z,7Z,10Z,13Z,16Z)/15:0/20:5(5Z,8Z,11Z,14Z,17Z)) (SMP25447); De Novo Triacylglycerol Biosynthesis TG(22:5(4Z,7Z,10Z,13Z,16Z)/15:0/22:5(4Z,7Z,10Z,13Z,16Z)) (SMP25443); De Novo Triacylglycerol Biosynthesis TG(22:5(4Z,7Z,10Z,13Z,16Z)/15:0/22:5(7Z,10Z,13Z,16Z,19Z)) (SMP25448); De Novo Triacylglycerol Biosynthesis TG(22:5(4Z,7Z,10Z,13Z,16Z)/15:0/22:6(4Z,7Z,10Z,13Z,16Z,19Z)) (SMP25449); De Novo Triacylglycerol Biosynthesis TG(22:5(4Z,7Z,10Z,13Z,16Z)/16:0/18:3(9Z,12Z,15Z)) (SMP25451); De Novo Triacylglycerol Biosynthesis TG(22:5(4Z,7Z,10Z,13Z,16Z)/16:0/18:4(6Z,9Z,12Z,15Z)) (SMP25452); De Novo Triacylglycerol Biosynthesis TG(22:5(4Z,7Z,10Z,13Z,16Z)/16:0/20:4(8Z,11Z,14Z,17Z)) (SMP25453); De Novo Triacylglycerol Biosynthesis TG(22:5(4Z,7Z,10Z,13Z,16Z)/16:0/20:5(5Z,8Z,11Z,14Z,17Z)) (SMP25454); De Novo Triacylglycerol Biosynthesis TG(22:5(4Z,7Z,10Z,13Z,16Z)/16:0/22:5(4Z,7Z,10Z,13Z,16Z)) (SMP25450); De Novo Triacylglycerol Biosynthesis TG(22:5(4Z,7Z,10Z,13Z,16Z)/16:0/22:5(7Z,10Z,13Z,16Z,19Z)) (SMP25455); De Novo Triacylglycerol Biosynthesis TG(22:5(4Z,7Z,10Z,13Z,16Z)/16:0/22:6(4Z,7Z,10Z,13Z,16Z,19Z)) (SMP25456); De Novo Triacylglycerol Biosynthesis TG(22:5(4Z,7Z,10Z,13Z,16Z)/16:1(9Z)/18:3(9Z,12Z,15Z)) (SMP25493); De Novo Triacylglycerol Biosynthesis TG(22:5(4Z,7Z,10Z,13Z,16Z)/16:1(9Z)/18:4(6Z,9Z,12Z,15Z)) (SMP25494); De Novo Triacylglycerol Biosynthesis TG(22:5(4Z,7Z,10Z,13Z,16Z)/16:1(9Z)/20:4(8Z,11Z,14Z,17Z)) (SMP25495); De Novo Triacylglycerol Biosynthesis TG(22:5(4Z,7Z,10Z,13Z,16Z)/16:1(9Z)/20:5(5Z,8Z,11Z,14Z,17Z)) (SMP25496); De Novo Triacylglycerol Biosynthesis TG(22:5(4Z,7Z,10Z,13Z,16Z)/16:1(9Z)/22:5(4Z,7Z,10Z,13Z,16Z)) (SMP25492); De Novo Triacylglycerol Biosynthesis TG(22:5(4Z,7Z,10Z,13Z,16Z)/16:1(9Z)/22:5(7Z,10Z,13Z,16Z,19Z)) (SMP25497); De Novo Triacylglycerol Biosynthesis TG(22:5(4Z,7Z,10Z,13Z,16Z)/16:1(9Z)/22:6(4Z,7Z,10Z,13Z,16Z,19Z)) (SMP25498); De Novo Triacylglycerol Biosynthesis TG(22:5(4Z,7Z,10Z,13Z,16Z)/18:0/18:3(9Z,12Z,15Z)) (SMP25458); De Novo Triacylglycerol Biosynthesis TG(22:5(4Z,7Z,10Z,13Z,16Z)/18:0/18:4(6Z,9Z,12Z,15Z)) (SMP25459); De Novo Triacylglycerol Biosynthesis TG(22:5(4Z,7Z,10Z,13Z,16Z)/18:0/20:4(8Z,11Z,14Z,17Z)) (SMP25460); De Novo Triacylglycerol Biosynthesis TG(22:5(4Z,7Z,10Z,13Z,16Z)/18:0/20:5(5Z,8Z,11Z,14Z,17Z)) (SMP25461); De Novo Triacylglycerol Biosynthesis TG(22:5(4Z,7Z,10Z,13Z,16Z)/18:0/22:5(4Z,7Z,10Z,13Z,16Z)) (SMP25457); De Novo Triacylglycerol Biosynthesis TG(22:5(4Z,7Z,10Z,13Z,16Z)/18:0/22:5(7Z,10Z,13Z,16Z,19Z)) (SMP25462); De Novo Triacylglycerol Biosynthesis TG(22:5(4Z,7Z,10Z,13Z,16Z)/18:0/22:6(4Z,7Z,10Z,13Z,16Z,19Z)) (SMP25463); De Novo Triacylglycerol Biosynthesis TG(22:5(4Z,7Z,10Z,13Z,16Z)/18:1(11Z)/18:3(9Z,12Z,15Z)) (SMP25500); De Novo Triacylglycerol Biosynthesis TG(22:5(4Z,7Z,10Z,13Z,16Z)/18:1(11Z)/18:4(6Z,9Z,12Z,15Z)) (SMP25501); De Novo Triacylglycerol Biosynthesis TG(22:5(4Z,7Z,10Z,13Z,16Z)/18:1(11Z)/20:4(8Z,11Z,14Z,17Z)) (SMP25502); De Novo Triacylglycerol Biosynthesis TG(22:5(4Z,7Z,10Z,13Z,16Z)/18:1(11Z)/20:5(5Z,8Z,11Z,14Z,17Z)) (SMP25503); De Novo Triacylglycerol Biosynthesis TG(22:5(4Z,7Z,10Z,13Z,16Z)/18:1(11Z)/22:5(4Z,7Z,10Z,13Z,16Z)) (SMP25499); De Novo Triacylglycerol Biosynthesis TG(22:5(4Z,7Z,10Z,13Z,16Z)/18:1(11Z)/22:5(7Z,10Z,13Z,16Z,19Z)) (SMP25504); De Novo Triacylglycerol Biosynthesis TG(22:5(4Z,7Z,10Z,13Z,16Z)/18:1(11Z)/22:6(4Z,7Z,10Z,13Z,16Z,19Z)) (SMP25505); De Novo Triacylglycerol Biosynthesis TG(22:5(4Z,7Z,10Z,13Z,16Z)/18:1(9Z)/18:3(9Z,12Z,15Z)) (SMP25507); De Novo Triacylglycerol Biosynthesis TG(22:5(4Z,7Z,10Z,13Z,16Z)/18:1(9Z)/18:4(6Z,9Z,12Z,15Z)) (SMP25508); De Novo Triacylglycerol Biosynthesis TG(22:5(4Z,7Z,10Z,13Z,16Z)/18:1(9Z)/20:4(8Z,11Z,14Z,17Z)) (SMP25509); De Novo Triacylglycerol Biosynthesis TG(22:5(4Z,7Z,10Z,13Z,16Z)/18:1(9Z)/20:5(5Z,8Z,11Z,14Z,17Z)) (SMP25510); De Novo Triacylglycerol Biosynthesis TG(22:5(4Z,7Z,10Z,13Z,16Z)/18:1(9Z)/22:5(4Z,7Z,10Z,13Z,16Z)) (SMP25506); De Novo Triacylglycerol Biosynthesis TG(22:5(4Z,7Z,10Z,13Z,16Z)/18:1(9Z)/22:5(7Z,10Z,13Z,16Z,19Z)) (SMP25511); De Novo Triacylglycerol Biosynthesis TG(22:5(4Z,7Z,10Z,13Z,16Z)/18:1(9Z)/22:6(4Z,7Z,10Z,13Z,16Z,19Z)) (SMP25512); De Novo Triacylglycerol Biosynthesis TG(22:5(4Z,7Z,10Z,13Z,16Z)/18:2(9Z,12Z)/18:3(9Z,12Z,15Z)) (SMP25542); De Novo Triacylglycerol Biosynthesis TG(22:5(4Z,7Z,10Z,13Z,16Z)/18:2(9Z,12Z)/18:4(6Z,9Z,12Z,15Z)) (SMP25543); De Novo Triacylglycerol Biosynthesis TG(22:5(4Z,7Z,10Z,13Z,16Z)/18:2(9Z,12Z)/20:4(8Z,11Z,14Z,17Z)) (SMP25544); De Novo Triacylglycerol Biosynthesis TG(22:5(4Z,7Z,10Z,13Z,16Z)/18:2(9Z,12Z)/20:5(5Z,8Z,11Z,14Z,17Z)) (SMP25545); De Novo Triacylglycerol Biosynthesis TG(22:5(4Z,7Z,10Z,13Z,16Z)/18:2(9Z,12Z)/22:5(4Z,7Z,10Z,13Z,16Z)) (SMP25541); De Novo Triacylglycerol Biosynthesis TG(22:5(4Z,7Z,10Z,13Z,16Z)/18:2(9Z,12Z)/22:5(7Z,10Z,13Z,16Z,19Z)) (SMP25546); De Novo Triacylglycerol Biosynthesis TG(22:5(4Z,7Z,10Z,13Z,16Z)/18:2(9Z,12Z)/22:6(4Z,7Z,10Z,13Z,16Z,19Z)) (SMP25547); De Novo Triacylglycerol Biosynthesis TG(22:5(4Z,7Z,10Z,13Z,16Z)/18:3(6Z,9Z,12Z)/18:3(9Z,12Z,15Z)) (SMP25549); De Novo Triacylglycerol Biosynthesis TG(22:5(4Z,7Z,10Z,13Z,16Z)/18:3(6Z,9Z,12Z)/18:4(6Z,9Z,12Z,15Z)) (SMP25550); De Novo Triacylglycerol Biosynthesis TG(22:5(4Z,7Z,10Z,13Z,16Z)/18:3(6Z,9Z,12Z)/20:4(8Z,11Z,14Z,17Z)) (SMP25551); De Novo Triacylglycerol Biosynthesis TG(22:5(4Z,7Z,10Z,13Z,16Z)/18:3(6Z,9Z,12Z)/20:5(5Z,8Z,11Z,14Z,17Z)) (SMP25552); De Novo Triacylglycerol Biosynthesis TG(22:5(4Z,7Z,10Z,13Z,16Z)/18:3(6Z,9Z,12Z)/22:5(4Z,7Z,10Z,13Z,16Z)) (SMP25548); De Novo Triacylglycerol Biosynthesis TG(22:5(4Z,7Z,10Z,13Z,16Z)/18:3(6Z,9Z,12Z)/22:5(7Z,10Z,13Z,16Z,19Z)) (SMP25553); De Novo Triacylglycerol Biosynthesis TG(22:5(4Z,7Z,10Z,13Z,16Z)/18:3(6Z,9Z,12Z)/22:6(4Z,7Z,10Z,13Z,16Z,19Z)) (SMP25554); De Novo Triacylglycerol Biosynthesis TG(22:5(4Z,7Z,10Z,13Z,16Z)/18:3(9Z,12Z,15Z)/18:3(9Z,12Z,15Z)) (SMP25585); De Novo Triacylglycerol Biosynthesis TG(22:5(4Z,7Z,10Z,13Z,16Z)/18:3(9Z,12Z,15Z)/18:4(6Z,9Z,12Z,15Z)) (SMP25586); De Novo Triacylglycerol Biosynthesis TG(22:5(4Z,7Z,10Z,13Z,16Z)/18:3(9Z,12Z,15Z)/20:4(8Z,11Z,14Z,17Z)) (SMP25587); De Novo Triacylglycerol Biosynthesis TG(22:5(4Z,7Z,10Z,13Z,16Z)/18:3(9Z,12Z,15Z)/20:5(5Z,8Z,11Z,14Z,17Z)) (SMP25588); De Novo Triacylglycerol Biosynthesis TG(22:5(4Z,7Z,10Z,13Z,16Z)/18:3(9Z,12Z,15Z)/22:5(4Z,7Z,10Z,13Z,16Z)) (SMP25584); De Novo Triacylglycerol Biosynthesis TG(22:5(4Z,7Z,10Z,13Z,16Z)/18:3(9Z,12Z,15Z)/22:5(7Z,10Z,13Z,16Z,19Z)) (SMP25589); De Novo Triacylglycerol Biosynthesis TG(22:5(4Z,7Z,10Z,13Z,16Z)/18:3(9Z,12Z,15Z)/22:6(4Z,7Z,10Z,13Z,16Z,19Z)) (SMP25590); De Novo Triacylglycerol Biosynthesis TG(22:5(4Z,7Z,10Z,13Z,16Z)/18:4(6Z,9Z,12Z,15Z)/18:3(9Z,12Z,15Z)) (SMP25592); De Novo Triacylglycerol Biosynthesis TG(22:5(4Z,7Z,10Z,13Z,16Z)/18:4(6Z,9Z,12Z,15Z)/18:4(6Z,9Z,12Z,15Z)) (SMP25593); De Novo Triacylglycerol Biosynthesis TG(22:5(4Z,7Z,10Z,13Z,16Z)/18:4(6Z,9Z,12Z,15Z)/20:4(8Z,11Z,14Z,17Z)) (SMP25594); De Novo Triacylglycerol Biosynthesis TG(22:5(4Z,7Z,10Z,13Z,16Z)/18:4(6Z,9Z,12Z,15Z)/20:5(5Z,8Z,11Z,14Z,17Z)) (SMP25595); De Novo Triacylglycerol Biosynthesis TG(22:5(4Z,7Z,10Z,13Z,16Z)/18:4(6Z,9Z,12Z,15Z)/22:5(4Z,7Z,10Z,13Z,16Z)) (SMP25591); De Novo Triacylglycerol Biosynthesis TG(22:5(4Z,7Z,10Z,13Z,16Z)/18:4(6Z,9Z,12Z,15Z)/22:5(7Z,10Z,13Z,16Z,19Z)) (SMP25596); De Novo Triacylglycerol Biosynthesis TG(22:5(4Z,7Z,10Z,13Z,16Z)/18:4(6Z,9Z,12Z,15Z)/22:6(4Z,7Z,10Z,13Z,16Z,19Z)) (SMP25597); De Novo Triacylglycerol Biosynthesis TG(22:5(4Z,7Z,10Z,13Z,16Z)/20:0/18:3(9Z,12Z,15Z)) (SMP25465); De Novo Triacylglycerol Biosynthesis TG(22:5(4Z,7Z,10Z,13Z,16Z)/20:0/18:4(6Z,9Z,12Z,15Z)) (SMP25466); De Novo Triacylglycerol Biosynthesis TG(22:5(4Z,7Z,10Z,13Z,16Z)/20:0/20:4(8Z,11Z,14Z,17Z)) (SMP25467); De Novo Triacylglycerol Biosynthesis TG(22:5(4Z,7Z,10Z,13Z,16Z)/20:0/20:5(5Z,8Z,11Z,14Z,17Z)) (SMP25468); De Novo Triacylglycerol Biosynthesis TG(22:5(4Z,7Z,10Z,13Z,16Z)/20:0/22:5(4Z,7Z,10Z,13Z,16Z)) (SMP25464); De Novo Triacylglycerol Biosynthesis TG(22:5(4Z,7Z,10Z,13Z,16Z)/20:0/22:5(7Z,10Z,13Z,16Z,19Z)) (SMP25469); De Novo Triacylglycerol Biosynthesis TG(22:5(4Z,7Z,10Z,13Z,16Z)/20:0/22:6(4Z,7Z,10Z,13Z,16Z,19Z)) (SMP25470); De Novo Triacylglycerol Biosynthesis TG(22:5(4Z,7Z,10Z,13Z,16Z)/20:1(11Z)/18:3(9Z,12Z,15Z)) (SMP25514); De Novo Triacylglycerol Biosynthesis TG(22:5(4Z,7Z,10Z,13Z,16Z)/20:1(11Z)/18:4(6Z,9Z,12Z,15Z)) (SMP25515); De Novo Triacylglycerol Biosynthesis TG(22:5(4Z,7Z,10Z,13Z,16Z)/20:1(11Z)/20:4(8Z,11Z,14Z,17Z)) (SMP25516); De Novo Triacylglycerol Biosynthesis TG(22:5(4Z,7Z,10Z,13Z,16Z)/20:1(11Z)/20:5(5Z,8Z,11Z,14Z,17Z)) (SMP25517); De Novo Triacylglycerol Biosynthesis TG(22:5(4Z,7Z,10Z,13Z,16Z)/20:1(11Z)/22:5(4Z,7Z,10Z,13Z,16Z)) (SMP25513); De Novo Triacylglycerol Biosynthesis TG(22:5(4Z,7Z,10Z,13Z,16Z)/20:1(11Z)/22:5(7Z,10Z,13Z,16Z,19Z)) (SMP25518); De Novo Triacylglycerol Biosynthesis TG(22:5(4Z,7Z,10Z,13Z,16Z)/20:1(11Z)/22:6(4Z,7Z,10Z,13Z,16Z,19Z)) (SMP25519); De Novo Triacylglycerol Biosynthesis TG(22:5(4Z,7Z,10Z,13Z,16Z)/20:2(11Z,14Z)/18:3(9Z,12Z,15Z)) (SMP36947); De Novo Triacylglycerol Biosynthesis TG(22:5(4Z,7Z,10Z,13Z,16Z)/20:2(11Z,14Z)/18:4(6Z,9Z,12Z,15Z)) (SMP36948); De Novo Triacylglycerol Biosynthesis TG(22:5(4Z,7Z,10Z,13Z,16Z)/20:2(11Z,14Z)/20:4(8Z,11Z,14Z,17Z)) (SMP36949); De Novo Triacylglycerol Biosynthesis TG(22:5(4Z,7Z,10Z,13Z,16Z)/20:2(11Z,14Z)/20:5(5Z,8Z,11Z,14Z,17Z)) (SMP36950); De Novo Triacylglycerol Biosynthesis TG(22:5(4Z,7Z,10Z,13Z,16Z)/20:2(11Z,14Z)/22:5(4Z,7Z,10Z,13Z,16Z)) (SMP36951); De Novo Triacylglycerol Biosynthesis TG(22:5(4Z,7Z,10Z,13Z,16Z)/20:2(11Z,14Z)/22:5(7Z,10Z,13Z,16Z,19Z)) (SMP36952); De Novo Triacylglycerol Biosynthesis TG(22:5(4Z,7Z,10Z,13Z,16Z)/20:2(11Z,14Z)/22:6(4Z,7Z,10Z,13Z,16Z,19Z)) (SMP36953); De Novo Triacylglycerol Biosynthesis TG(22:5(4Z,7Z,10Z,13Z,16Z)/20:3(5Z,8Z,11Z)/18:3(9Z,12Z,15Z)) (SMP25521); De Novo Triacylglycerol Biosynthesis TG(22:5(4Z,7Z,10Z,13Z,16Z)/20:3(5Z,8Z,11Z)/18:4(6Z,9Z,12Z,15Z)) (SMP25522); De Novo Triacylglycerol Biosynthesis TG(22:5(4Z,7Z,10Z,13Z,16Z)/20:3(5Z,8Z,11Z)/20:4(8Z,11Z,14Z,17Z)) (SMP25523); De Novo Triacylglycerol Biosynthesis TG(22:5(4Z,7Z,10Z,13Z,16Z)/20:3(5Z,8Z,11Z)/20:5(5Z,8Z,11Z,14Z,17Z)) (SMP25524); De Novo Triacylglycerol Biosynthesis TG(22:5(4Z,7Z,10Z,13Z,16Z)/20:3(5Z,8Z,11Z)/22:5(4Z,7Z,10Z,13Z,16Z)) (SMP25520); De Novo Triacylglycerol Biosynthesis TG(22:5(4Z,7Z,10Z,13Z,16Z)/20:3(5Z,8Z,11Z)/22:5(7Z,10Z,13Z,16Z,19Z)) (SMP25525); De Novo Triacylglycerol Biosynthesis TG(22:5(4Z,7Z,10Z,13Z,16Z)/20:3(5Z,8Z,11Z)/22:6(4Z,7Z,10Z,13Z,16Z,19Z)) (SMP25526); De Novo Triacylglycerol Biosynthesis TG(22:5(4Z,7Z,10Z,13Z,16Z)/20:3(8Z,11Z,14Z)/18:3(9Z,12Z,15Z)) (SMP36954); De Novo Triacylglycerol Biosynthesis TG(22:5(4Z,7Z,10Z,13Z,16Z)/20:3(8Z,11Z,14Z)/18:4(6Z,9Z,12Z,15Z)) (SMP36955); De Novo Triacylglycerol Biosynthesis TG(22:5(4Z,7Z,10Z,13Z,16Z)/20:3(8Z,11Z,14Z)/20:4(8Z,11Z,14Z,17Z)) (SMP36956); De Novo Triacylglycerol Biosynthesis TG(22:5(4Z,7Z,10Z,13Z,16Z)/20:3(8Z,11Z,14Z)/20:5(5Z,8Z,11Z,14Z,17Z)) (SMP36957); De Novo Triacylglycerol Biosynthesis TG(22:5(4Z,7Z,10Z,13Z,16Z)/20:3(8Z,11Z,14Z)/22:5(4Z,7Z,10Z,13Z,16Z)) (SMP36958); De Novo Triacylglycerol Biosynthesis TG(22:5(4Z,7Z,10Z,13Z,16Z)/20:3(8Z,11Z,14Z)/22:5(7Z,10Z,13Z,16Z,19Z)) (SMP36959); De Novo Triacylglycerol Biosynthesis TG(22:5(4Z,7Z,10Z,13Z,16Z)/20:3(8Z,11Z,14Z)/22:6(4Z,7Z,10Z,13Z,16Z,19Z)) (SMP36960); De Novo Triacylglycerol Biosynthesis TG(22:5(4Z,7Z,10Z,13Z,16Z)/20:4(5Z,8Z,11Z,14Z)/18:3(9Z,12Z,15Z)) (SMP25556); De Novo Triacylglycerol Biosynthesis TG(22:5(4Z,7Z,10Z,13Z,16Z)/20:4(5Z,8Z,11Z,14Z)/18:4(6Z,9Z,12Z,15Z)) (SMP25557); De Novo Triacylglycerol Biosynthesis TG(22:5(4Z,7Z,10Z,13Z,16Z)/20:4(5Z,8Z,11Z,14Z)/20:4(8Z,11Z,14Z,17Z)) (SMP25558); De Novo Triacylglycerol Biosynthesis TG(22:5(4Z,7Z,10Z,13Z,16Z)/20:4(5Z,8Z,11Z,14Z)/20:5(5Z,8Z,11Z,14Z,17Z)) (SMP25559)

Protein: Glycerol-3-phosphate acyltransferase 1, mitochondrial (gene GPAM, UniProt Q9HCL2, HMDBP00838, locus 10q25.2); also called GPAT-1 (part 137 of 163)